cl2-2a_transposed_filled_constrained (YahyaFarooqi/AntiGEM): genome-scale metabolic model of Bacillus subtilis subsp. subtilis str. 168
File cl2-2a_transposed_filled_constrained.xml in the GitHub repository YahyaFarooqi/AntiGEM.

The model has 358 reactions, 367 metabolites and 350 genes. Metabolites by compartment: cytosol 341, extracellular space 26.
The model file names no subsystems; reactions are grouped by the subsystem or pathway that their identifiers have in BiGG, VMH, KEGG or MetaCyc, so a group may be only a fragment of its pathway.

Subsystems (reactions, genes):
- Lipids: 27, 21
- Nucleotide Salvage Pathway: 24, 20
- Cofactor and Prosthetic Group Biosynthesis: 24, 24
- Exchange and demand reactions: 20, 0
- Membrane Lipid Metabolism: 17, 10
- Purine and Pyrimidine Biosynthesis: 17, 16
- Cell Envelope Biosynthesis: 17, 18
- Valine, leucine, and isoleucine metabolism: 15, 12
- Transport: 14, 20
- Tyrosine, Tryptophan, and Phenylalanine Metabolism: 12, 13
- Arginine and proline metabolism: 11, 16
- Amino acids and related molecules: 11, 11
- Glycolysis / Gluconeogenesis: 10, 14
- Transport, extracellular: 10, 8
- Threonine and Lysine Metabolism: 9, 11
- Cell wall: 9, 13
- Folate Metabolism: 8, 10
- Alternate Carbon Metabolism: 8, 7
- Histidine metabolism: 7, 6
- Methionine Metabolism: 7, 6
- Fatty acid synthesis: 7, 9
- Fatty Acid Degradation: 5, 9
- Citric Acid Cycle: 5, 10
- Pentose phosphate pathway: 5, 4
- Alanine and Aspartate Metabolism: 4, 6
- Glycine and Serine Metabolism: 4, 4
- Purine metabolism: 3, 2
- Membrane bioenergetics: 3, 10
- Pyrimidine metabolism: 3, 2
- Nucleotides and nucleic acids: 3, 5
- Valine, leucine and isoleucine degradation: 3, 4
- Pyruvate metabolism: 2, 2
- Nitrogen metabolism: 2, 1
- Coenzymes and prosthetic groups: 2, 2
- Biomass and maintenance functions: 2, 0
- Oxidative Phosphorylation: 2, 12
- Nucleotide Metabolism: 2, 2
- Terpenoid backbone biosynthesis: 2, 0
- Teichoic acid biosynthesis: 2, 3
- Glutamate metabolism: 2, 3
- Anaplerotic Reactions: 2, 2
- Ubiquinone and other terpenoid-quinone biosynthesis: 1, 1
- Carbohydrate Metabolism: 1, 1
- Sulfur metabolism: 1, 1
- Alternate Carbon, Butanediol Metabolism: 1, 7
- Purine metabolism (De novo): 1, 2
- Glycerolipid metabolism: 1, 2
- ROS Detoxification: 1, 3
- Cholesterol metabolism: 1, 0
- Folate biosynthesis: 1, 1
- Butanoate metabolism: 1, 0
- Glycerophospholipid metabolism: 1, 1
- Nucleotides: 1, 1
- Carbohydrates and related molecules: 1, 3
- Phosphate and sulfur: 1, 2
- Aminosugars metabolism: 1, 2
- Glyoxylate and dicarboxylate metabolism: 1, 3

Biomass reaction B subtilis biomass  demand: 0.000367 10-Formyltetrahydrofolate + 0.266902 L-Alanine + 0.00467 AMP + 0.193021 L-Arginine + 0.147987 L-Asparagine + 0.148014 L-Aspartate + 105.053 ATP + 0.003205 Calcium + 5e-06 Cardiolipin B subtilis + 0.000251 CDP + 0.001042 CMP + 0.038902 CTP + 0.05699 L-Cysteine + 0.00011 Diglucosyl 1 2 diacylglycerol + 0.022982 DATP + 0.01738 DCTP + 0.017398 DGTP + 0.022899 DTTP + 0.00345 Iron (Fe3+) + 0.00018 GDP + 0.260335 L-Glutamine + 0.260378 L-Glutamate + 0.408288 Glycine + 0.000503 GMP + 0.003624 Glycerol teichoic acid n45 unlinked unsubstituted + 0.002347 Glycerol teichoic acid n45 unlinked D ala substituted + 0.001819 Glycerol teichoic acid n45 unlinked glucose substituted + 0.062667 GTP + 105 H2O + 0.081739 L-Histidine + 0.269905 L-Isoleucine + 0.706312 Potassium + 0.346445 L-Leucine + 7e-06 Lipoteichoic acid n24 linked glucose substituted + 6e-06 Lipoteichoic acid n24 linked N acetyl D glucosamine + 1.8e-05 Lipoteichoic acid n24 linked D alanine substituted + 1.5e-05 Lipoteichoic acid n24 linked unsubstituted + 0.323093 L-Lysine + 2.2e-05 Lysylphophatidylglycerol + 8.6e-05 Monoglucosyl 1 2 diacylglycerol + 0.113326 L-Methionine + 0.101714 Magnesium + 0.000266 Menaquinol 7 + 0.016164 Nicotinamide adenine dinucleotide + 0.000934 Nicotinamide adenine dinucleotide phosphate + 0.000216 Nicotinamide adenine dinucleotide phosphate - reduced + 0.101817 Peptidoglycan subunit of Bacillus subtilis + 0.000176 Phosphatidylglycerol B subtils + 0.175939 L-Phenylalanine + 0.000918 Diphosphate + 0.160642 L-Proline + 0.00056 Phosphatidylethanolamine B subtilis + 0.216213 L-Serine + 6.6e-05 Triglucosyl 1 2 diacylglycerol + 0.003112 Minor teichoic acid acetylgalactosamine glucose phosphate n30 + 0.186317 L-Threonine + 0.054336 L-Tryptophan + 0.110824 L-Tyrosine + 0.041501 UTP + 0.306734 L-Valine => 104.997 ADP + 105 H+ + 104.986 Phosphate